Cardiolipin Biosynthesis CL(i-12:0/a-13:0/a-21:0/a-13:0) (SMP0049519, PW050427)

Organism: Homo sapiens
Category: Disease

Reactions:
1. NADH + Dihydroxyacetone phosphate + Hydrogen Ion => NAD + Glycerol 3-phosphate; enzyme: Glycerol-3-phosphate dehydrogenase [NAD(+)], cytoplasmic (GPD1)
2. Isododecanoyl-CoA + Glycerol 3-phosphate => Coenzyme A + LPA(i-12:0/0:0); enzyme: Glycerol-3-phosphate acyltransferase 1, mitochondrial (GPAM)
3. LPA(i-12:0/0:0) + Anteisotridecanoyl-CoA => Coenzyme A + PA(i-12:0/a-13:0); enzyme: 1-acyl-sn-glycerol-3-phosphate acyltransferase epsilon (AGPAT5)
4. Cytidine triphosphate + PA(i-12:0/a-13:0) => CDP-DG(i-12:0/a-13:0) + Pyrophosphate; enzyme: Phosphatidate cytidylyltransferase 2 (CDS2); EC 2.7.7.41
5. CDP-DG(i-12:0/a-13:0) + Glycerol 3-phosphate => Cytidine monophosphate + PGP(i-12:0/a-13:0); enzyme: CDP-diacylglycerol--glycerol-3-phosphate 3-phosphatidyltransferase, mitochondrial (PGS1); EC 2.7.8.5
6. Water + PGP(i-12:0/a-13:0) => PG(i-12:0/a-13:0) + Phosphate; enzyme: Phosphatidylglycerophosphatase and protein-tyrosine phosphatase 1 (PTPMT1)
7. PG(i-12:0/a-13:0) + CDP-DG(a-21:0/a-13:0) => Cytidine monophosphate + CL(i-12:0/a-13:0/a-21:0/a-13:0); enzyme: Cardiolipin synthase (CRLS1)

Linked pathways:
Glycolysis via Dihydroxyacetone phosphate

Proteins:
Phosphatidate cytidylyltransferase 2 (CDS2, O95674); Cardiolipin synthase (CRLS1, Q9UJA2); CDP-diacylglycerol--glycerol-3-phosphate 3-phosphatidyltransferase, mitochondrial (PGS1, Q32NB8); Glycerol-3-phosphate acyltransferase 1, mitochondrial (GPAM, Q9HCL2); Glycerol-3-phosphate dehydrogenase [NAD(+)], cytoplasmic (GPD1, P21695); Phosphatidylglycerophosphatase and protein-tyrosine phosphatase 1 (PTPMT1, Q8WUK0); 1-acyl-sn-glycerol-3-phosphate acyltransferase epsilon (AGPAT5, Q9NUQ2)

Metabolites:
Anteisotridecanoyl-CoA; CDP-DG(a-21:0/a-13:0); CDP-DG(i-12:0/a-13:0); CL(i-12:0/a-13:0/a-21:0/a-13:0); Coenzyme A; Cytidine monophosphate; Cytidine triphosphate; Dihydroxyacetone phosphate; Glycerol 3-phosphate; Hydrogen Ion; Isododecanoyl-CoA; LPA(i-12:0/0:0); NAD; NADH; PA(i-12:0/a-13:0); PG(i-12:0/a-13:0); PGP(i-12:0/a-13:0); Phosphate; Pyrophosphate; Water

Description:
Cardiolipin (CL) is an important component of the inner mitochondrial membrane where it constitutes about 20% of the total lipid composition. It is essential for the optimal function of numerous enzymes that are involved in mitochondrial energy metabolism. (Wikipedia) Cardiolipin biosynthesis occurs mainly in the mitochondria, but there also exists an alternative synthesis route for CDP-diacylglycerol that takes place in the endoplasmic reticulum. This second route may supplement this pathway. All membrane-localized enzymes are coloured dark green in the image. First, dihydroxyacetone phosphate (or glycerone phosphate) from glycolysis is used by the cytosolic enzyme glycerol-3-phosphate dehydrogenase [NAD(+)] to synthesize sn-glycerol 3-phosphate. Second, the mitochondrial outer membrane enzyme glycerol-3-phosphate acyltransferase esterifies an acyl-group to the sn-1 position of sn-glycerol 3-phosphate to form 1-acyl-sn-glycerol 3-phosphate (lysophosphatidic acid or LPA). Third, the enzyme 1-acyl-sn-glycerol-3-phosphate acyltransferase converts LPA into phosphatidic acid (PA or 1,2-diacyl-sn-glycerol 3-phosphate) by esterifying an acyl-group to the sn-2 position of the glycerol backbone. PA is then transferred to the inner mitochondrial membrane to continue cardiolipin synthesis. Fourth, magnesium-dependent phosphatidate cytidylyltransferase catalyzes the conversion of PA into CDP-diacylglycerol. Fifth, CDP-diacylglycerol--glycerol-3-phosphate 3-phosphatidyltransferase synthesizes phosphatidylglycerophosphate (PGP). Sixth, phosphatidylglycerophosphatase and protein-tyrosine phosphatase dephosphorylates PGP to form phosphatidylglycerol (PG). Last, cardiolipin synthase catalyzes the synthesis of cardiolipin by transferring a phosphatidyl group from a second CDP-diacylglycerol to PG. It requires a divalent metal cation cofactor. Newly synthesized cardiolipins undergo remodeling, a process carried out by the enzyme tafazzin. A mutated tafazzin gene disrupts this post-synthetic remodeling and causes Barth syndrome (BTHS), an X-linked human disease (PMID: 16973164). BTHS patients seem to lack acyl specificity and consequently, many potential cardiolipin species can exist (PMID: 16226238).

References:
PMID 16678169, PMID 21173190, PMID 22409430, PMID 18238778, PMID 16460752, PMID 24549054, PMID 7772607, PMID 14702039, PMID 17974005